Terpenoid backbone biosynthesis - Burkholderia pseudomallei HBPUB10134a
KEGG pathway bpsh00900
Organism: Burkholderia pseudomallei HBPUB10134a (Prokaryotes > Bacteria > Betaproteobacteria > Burkholderia)
Derived from the reference map by orthology, which does not show that the pathway is active here.
Class: Metabolism > Metabolism of terpenoids and polyketides

Terpenoids, also known as isoprenoids, are a large class of natural products consisting of isoprene (C5) units. There are two biosynthetic pathways, the mevalonate pathway and the non-mevalonate pathway or the MEP/DOXP pathway, for the terpenoid building blocks: isopentenyl diphosphate (IPP) and dimethylallyl diphosphate (DMAPP). The action of prenyltransferases then generates higher-order building blocks: geranyl diphosphate (GPP), farsenyl diphosphate (FPP), and geranylgeranyl diphosphate (GGPP), which are the precursors of monoterpenoids (C10), sesquiterpenoids (C15), and diterpenoids (C20), respectively. Condensation of these building blocks gives rise to the precursors of sterols (C30) and carotenoids (C40). The MEP/DOXP pathway is absent in higher animals and fungi, but in green plants the MEP/DOXP and mevalonate pathways co-exist in separate cellular compartments. The MEP/DOXP pathway, operating in the plastids, is responsible for the formation of essential oil monoterpenes and linalyl acetate, some sesquiterpenes, diterpenes, and carotenoids and phytol. The mevalonate pathway, operating in the cytosol, gives rise to triterpenes, sterols, and most sesquiterpenes.

C5 isoprenoid biosynthesis, non-mevalonate pathway (module M00096, partly present)
Step 1: D-Glyceraldehyde 3-phosphate + Pyruvate <=> 1-Deoxy-D-xylulose 5-phosphate. Pyruvate + D-Glyceraldehyde 3-phosphate <=> 1-Deoxy-D-xylulose 5-phosphate + CO2 (R05636, EC 2.2.1.7). Catalysed by 1-deoxy-D-xylulose-5-phosphate synthase: dxs (DR55_3502).
Step 2: 1-Deoxy-D-xylulose 5-phosphate => 2-C-Methyl-D-erythritol 4-phosphate. 2-C-Methyl-D-erythritol 4-phosphate + NADP+ <=> 1-Deoxy-D-xylulose 5-phosphate + NADPH + H+ (R05688, EC 1.1.1.267). Catalysed by 1-deoxy-D-xylulose-5-phosphate reductoisomerase: dxr (DR55_2430).
Step 3: 2-C-Methyl-D-erythritol 4-phosphate => 4-(Cytidine 5'-diphospho)-2-C-methyl-D-erythritol. 2-C-Methyl-D-erythritol 4-phosphate + CTP <=> 4-(Cytidine 5'-diphospho)-2-C-methyl-D-erythritol + Diphosphate (R05633, EC 2.7.7.60). Catalysed by 2-C-methyl-D-erythritol 4-phosphate cytidylyltransferase: ispD (DR55_2488).
Step 4: 4-(Cytidine 5'-diphospho)-2-C-methyl-D-erythritol => 2-Phospho-4-(cytidine 5'-diphospho)-2-C-methyl-D-erythritol. 4-(Cytidine 5'-diphospho)-2-C-methyl-D-erythritol + ATP <=> 2-Phospho-4-(cytidine 5'-diphospho)-2-C-methyl-D-erythritol + ADP (R05634, EC 2.7.1.148). Catalysed by 4-diphosphocytidyl-2-C-methyl-D-erythritol kinase: ispE (DR55_555).
Step 5: 2-Phospho-4-(cytidine 5'-diphospho)-2-C-methyl-D-erythritol => 2-C-Methyl-D-erythritol 2,4-cyclodiphosphate. 2-Phospho-4-(cytidine 5'-diphospho)-2-C-methyl-D-erythritol <=> 2-C-Methyl-D-erythritol 2,4-cyclodiphosphate + CMP (R05637, EC 4.6.1.12). Catalysed by 2-C-methyl-D-erythritol 2,4-cyclodiphosphate synthase: ispF (DR55_2489).
Step 6: 2-C-Methyl-D-erythritol 2,4-cyclodiphosphate => 1-Hydroxy-2-methyl-2-butenyl 4-diphosphate. 2-C-Methyl-D-erythritol 2,4-cyclodiphosphate + 2 Reduced ferredoxin <=> 1-Hydroxy-2-methyl-2-butenyl 4-diphosphate + H2O + 2 Oxidized ferredoxin (R08689, EC 1.17.7.1). Catalysed by (E)-4-hydroxy-3-methylbut-2-enyl-diphosphate synthase: ispG (DR55_2628). Alternatively: 1-Hydroxy-2-methyl-2-butenyl 4-diphosphate + H2O + Oxidized flavodoxin <=> 2-C-Methyl-D-erythritol 2,4-cyclodiphosphate + Reduced flavodoxin (R10859, EC 1.17.7.3). Catalysed by (E)-4-hydroxy-3-methylbut-2-enyl-diphosphate synthase: ispG.
Step 7: 1-Hydroxy-2-methyl-2-butenyl 4-diphosphate => Isopentenyl diphosphate. 1-Hydroxy-2-methyl-2-butenyl 4-diphosphate + 2 Reduced ferredoxin + 2 H+ <=> Isopentenyl diphosphate + 2 Oxidized ferredoxin + H2O (R05884, EC 1.17.7.4). Catalysed by 4-hydroxy-3-methylbut-2-en-1-yl diphosphate reductase: ispH (DR55_198), ispH (DR55_5568).
Step 8: Isopentenyl diphosphate <=> Dimethylallyl diphosphate. Reaction R01123. No gene is listed for this step.

C10-C20 isoprenoid biosynthesis, bacteria (module M00364, partly present)
Step 1: Dimethylallyl diphosphate + Isopentenyl diphosphate => Geranyl diphosphate. Dimethylallyl diphosphate + Isopentenyl diphosphate <=> Diphosphate + Geranyl diphosphate (R01658, EC 2.5.1.1). Catalysed by farnesyl diphosphate synthase: DR55_3501.
Step 2: Geranyl diphosphate + Isopentenyl diphosphate => trans,trans-Farnesyl diphosphate. Geranyl diphosphate + Isopentenyl diphosphate <=> Diphosphate + trans,trans-Farnesyl diphosphate (R02003, EC 2.5.1.10). Catalysed by farnesyl diphosphate synthase: DR55_3501.
Step 3: trans,trans-Farnesyl diphosphate + Isopentenyl diphosphate => Geranylgeranyl diphosphate. Reaction R02061. No gene is listed for this step.

Further reactions
- Acetyl-CoA <=> Acetoacetyl-CoA. 2 Acetyl-CoA <=> CoA + Acetoacetyl-CoA (R00238, EC 2.3.1.16, 2.3.1.9). Catalysed by acetyl-CoA C-acetyltransferase: DR55_1010, DR55_2650, DR55_2655, DR55_714, DR55_2541.
- trans-Anhydromevalonate 5-phosphate => Isopentenyl phosphate. trans-Anhydromevalonate 5-phosphate <=> Isopentenyl phosphate + CO2 (R12895, EC 4.1.1.126). Catalysed by flavin prenyltransferase: DR55_1427.
- 1-Hydroxy-2-methyl-2-butenyl 4-diphosphate => Dimethylallyl diphosphate. Dimethylallyl diphosphate + 2 Oxidized ferredoxin + H2O <=> 1-Hydroxy-2-methyl-2-butenyl 4-diphosphate + 2 Reduced ferredoxin + 2 H+ (R08210, EC 1.17.7.4). Catalysed by 4-hydroxy-3-methylbut-2-en-1-yl diphosphate reductase: ispH.
- trans,trans-Farnesyl diphosphate => di-trans,poly-cis-Undecaprenyl diphosphate. trans,trans-Farnesyl diphosphate + 8 Isopentenyl diphosphate <=> di-trans,poly-cis-Undecaprenyl diphosphate + 8 Diphosphate (R06447, EC 2.5.1.31). Catalysed by undecaprenyl diphosphate synthase: uppS (DR55_2428).
- trans,trans-Farnesyl diphosphate => all-trans-Octaprenyl diphosphate. trans,trans-Farnesyl diphosphate + 5 Isopentenyl diphosphate <=> all-trans-Octaprenyl diphosphate + 5 Diphosphate (R09248, EC 2.5.1.90). Catalysed by octaprenyl-diphosphate synthase: DR55_1509.
- S-Farnesyl protein => Protein C-terminal S-farnesyl-L-cysteine. S-Farnesyl protein + H2O <=> Protein C-terminal S-farnesyl-L-cysteine + Peptide (R09845, EC 3.4.24.84). Catalysed by STE24 endopeptidase: DR55_2029.

Compounds on the reference map, across all species
Pyruvate; Acetyl-CoA; D-Glyceraldehyde 3-phosphate; Isopentenyl diphosphate; Dimethylallyl diphosphate; Acetoacetyl-CoA; Geranyl diphosphate; Geranylgeranyl diphosphate; (S)-3-Hydroxy-3-methylglutaryl-CoA; (R)-Mevalonate; trans,trans-Farnesyl diphosphate; (R)-5-Phosphomevalonate; (2E,6E)-Farnesol; (R)-5-Diphosphomevalonate; all-trans-Hexaprenyl diphosphate; cis-1,4-Polyisoprene; 2-trans,6-trans-Farnesal; all-trans-Nonaprenyl diphosphate; all-trans-Octaprenyl diphosphate; all-trans-Heptaprenyl diphosphate; all-trans-Pentaprenyl diphosphate; Protein C-terminal S-farnesyl-L-cysteine; di-trans,poly-cis-Undecaprenyl diphosphate; Protein C-terminal S-farnesyl-L-cysteine methyl ester; Phytyl diphosphate; ditrans,polycis-Polyprenyl diphosphate; Polyprenol; 2-C-Methyl-D-erythritol 4-phosphate; 4-(Cytidine 5'-diphospho)-2-C-methyl-D-erythritol; 2-Phospho-4-(cytidine 5'-diphospho)-2-C-methyl-D-erythritol; 1-Deoxy-D-xylulose 5-phosphate; 2-C-Methyl-D-erythritol 2,4-cyclodiphosphate; 1-Hydroxy-2-methyl-2-butenyl 4-diphosphate; Isoprene; 2-cis,6-trans-Farnesyl diphosphate; all-trans-Decaprenyl diphosphate; trans,octacis-Decaprenyl diphosphate; Farnesylcysteine; 2-cis,6-cis-Farnesyl diphosphate; tritrans,heptacis-Undecaprenyl diphosphate; trans,polycis-Polyprenyl diphosphate; S-Farnesyl protein; trans,trans-Farnesyl phosphate; Isopentenyl phosphate; (R)-Mevalonate 3-phosphate; (R)-Mevalonate 3,5-bisphosphate; trans-Anhydromevalonate 5-phosphate

Related pathways
- Glycolysis / Gluconeogenesis; Steroid biosynthesis; Ubiquinone and other terpenoid-quinone biosynthesis; Cysteine and methionine metabolism; Carotenoid biosynthesis; Sesquiterpenoid and triterpenoid biosynthesis
